Pathway: Metabolic pathways - Rhizobium ruizarguesonis (part 5 of 10)
KEGG pathway rrg01100
Organism: Rhizobium ruizarguesonis (Prokaryotes > Bacteria > Alphaproteobacteria > Rhizobium)
The steps and any description are KEGG's general ones. This genome's genes are matched to them by orthology.

Lysine degradation, bacteria, L-lysine => glutarate => succinate/acetyl-CoA (module M00957, partly present):
8. Glutaryl-CoA <=> Crotonoyl-CoA. Glutaryl-CoA + Electron-transferring flavoprotein <=> Crotonoyl-CoA + Reduced electron-transferring flavoprotein + CO2 (R02488, EC 1.3.8.6). Catalysed by glutaryl-CoA dehydrogenase: J3P73_30075.
9. Crotonoyl-CoA <=> (S)-3-Hydroxybutanoyl-CoA. Reaction R03026 (J3P73_02160, J3P73_10185, J3P73_03545), as in step 26 of module M00087.
10. (S)-3-Hydroxybutanoyl-CoA <=> Acetoacetyl-CoA. Reaction R01975 (J3P73_03545), as in step 27 of module M00087.
11. Acetoacetyl-CoA <=> Acetyl-CoA. Reaction R00238 (J3P73_03535, J3P73_23870, J3P73_25415, J3P73_32130), as in step 28 of module M00087.

Leucine degradation, leucine => acetoacetate + acetyl-CoA (module M00036, partly present):
1. L-Leucine <=> 4-Methyl-2-oxopentanoate. L-Leucine + 2-Oxoglutarate <=> 4-Methyl-2-oxopentanoate + L-Glutamate (R01090, EC 2.6.1.42). Catalysed by branched-chain amino acid aminotransferase: J3P73_07525, J3P73_16335.
2. 4-Methyl-2-oxopentanoate + Enzyme N6-(lipoyl)lysine => [Dihydrolipoyllysine-residue (2-methylpropanoyl)transferase] S-(3-methylbutanoyl)dihydrolipoyllysine. 4-Methyl-2-oxopentanoate + Thiamin diphosphate <=> 3-Methyl-1-hydroxybutyl-ThPP + CO2 (R07601, EC 1.2.4.4). Catalysed by 2-oxoisovalerate dehydrogenase E1 component subunit alpha: J3P73_32140; 2-oxoisovalerate dehydrogenase E1 component subunit beta: J3P73_32145. Then: 3-Methyl-1-hydroxybutyl-ThPP + Enzyme N6-(lipoyl)lysine <=> [Dihydrolipoyllysine-residue (2-methylpropanoyl)transferase] S-(3-methylbutanoyl)dihydrolipoyllysine + Thiamin diphosphate (R07602, EC 1.2.4.4). Catalysed by 2-oxoisovalerate dehydrogenase E1 component subunit alpha: J3P73_32140; 2-oxoisovalerate dehydrogenase E1 component subunit beta: J3P73_32145.
3. [Dihydrolipoyllysine-residue (2-methylpropanoyl)transferase] S-(3-methylbutanoyl)dihydrolipoyllysine <=> 3-Methylbutanoyl-CoA + Enzyme N6-(dihydrolipoyl)lysine. 3-Methylbutanoyl-CoA + Enzyme N6-(dihydrolipoyl)lysine <=> CoA + [Dihydrolipoyllysine-residue (2-methylpropanoyl)transferase] S-(3-methylbutanoyl)dihydrolipoyllysine (R04097, EC 2.3.1.168). Catalysed by 2-oxoisovalerate dehydrogenase E2 component (dihydrolipoyl transacylase): J3P73_32150.
4. Enzyme N6-(dihydrolipoyl)lysine <=> Enzyme N6-(lipoyl)lysine. Reaction R07618 (lpdA, J3P73_22925), as in step 6 of module M00009.
5. From the product of step 3: 3-Methylbutanoyl-CoA <=> 3-Methylcrotonyl-CoA. 3-Methylbutanoyl-CoA + FAD <=> 3-Methylcrotonyl-CoA + FADH2 (R04095, EC 1.3.8.4, 1.3.8.7). Catalysed by acyl-CoA dehydrogenase: J3P73_23735, J3P73_33655; isovaleryl-CoA dehydrogenase: J3P73_32105.
6. 3-Methylcrotonyl-CoA <=> 3-Methylglutaconyl-CoA. ATP + 3-Methylcrotonyl-CoA + HCO3- <=> ADP + Orthophosphate + 3-Methylglutaconyl-CoA (R04138, EC 6.4.1.4). Catalysed by 3-methylcrotonyl-CoA carboxylase alpha subunit: J3P73_32095; 3-methylcrotonyl-CoA carboxylase beta subunit: J3P73_32100, J3P73_34800.
7. 3-Methylglutaconyl-CoA <=> (S)-3-Hydroxy-3-methylglutaryl-CoA. Reaction R02085. No gene is listed for this step.
8. (S)-3-Hydroxy-3-methylglutaryl-CoA <=> Acetoacetate. Reaction R01360. No gene is listed for this step.

Ubiquinone biosynthesis, prokaryotes, chorismate (+ polyprenyl-PP) => ubiquinol (module M00117, partly present):
1. Chorismate <=> 4-Hydroxybenzoate. Reaction R01302. No gene is listed for this step.
2. 4-Hydroxybenzoate + all-trans-Polyprenyl diphosphate <=> 4-Hydroxy-3-polyprenylbenzoate. all-trans-Polyprenyl diphosphate + 4-Hydroxybenzoate <=> 4-Hydroxy-3-polyprenylbenzoate + Diphosphate (R05000, EC 2.5.1.39). Catalysed by 4-hydroxybenzoate polyprenyltransferase: J3P73_05440, J3P73_15315.
3. 4-Hydroxy-3-polyprenylbenzoate <=> 2-Polyprenylphenol. 2-Polyprenylphenol + CO2 <=> 4-Hydroxy-3-polyprenylbenzoate (R04985, EC 4.1.1.98). Catalysed by flavin prenyltransferase: J3P73_23080.
4. 2-Polyprenylphenol <=> 2-Polyprenyl-6-hydroxyphenol. Reaction R08768. No gene is listed for this step.
5. 2-Polyprenyl-6-hydroxyphenol <=> 2-Polyprenyl-6-methoxyphenol. 2-Polyprenyl-6-hydroxyphenol + S-Adenosyl-L-methionine <=> 2-Polyprenyl-6-methoxyphenol + S-Adenosyl-L-homocysteine (R08769, EC 2.1.1.222). Catalysed by 2-polyprenyl-6-hydroxyphenyl methylase / 3-demethylubiquinone-9 3-methyltransferase: ubiG (J3P73_22195).
6. 2-Polyprenyl-6-methoxyphenol <=> 2-Methoxy-6-all-trans-polyprenyl-1,4-benzoquinol. 2-Polyprenyl-6-methoxyphenol + Oxygen <=> 2-Methoxy-6-all-trans-polyprenyl-1,4-benzoquinol + H2O (R12658, EC 1.14.13.-). Catalysed by 2-octaprenyl-6-methoxyphenol hydroxylase: J3P73_11710, J3P73_23590.
7. 2-Methoxy-6-all-trans-polyprenyl-1,4-benzoquinol <=> 5-Methoxy-2-methyl-3-(all-trans-polyprenyl)benzene-1,4-diol. S-Adenosyl-L-methionine + 2-Methoxy-6-all-trans-polyprenyl-1,4-benzoquinol <=> S-Adenosyl-L-homocysteine + 5-Methoxy-2-methyl-3-(all-trans-polyprenyl)benzene-1,4-diol (R09737, EC 2.1.1.201). Catalysed by demethylmenaquinone methyltransferase / 2-methoxy-6-polyprenyl-1,4-benzoquinol methylase: ubiE (J3P73_02150).
8. 5-Methoxy-2-methyl-3-(all-trans-polyprenyl)benzene-1,4-diol <=> 3-Demethylubiquinol. 5-Methoxy-2-methyl-3-(all-trans-polyprenyl)benzene-1,4-diol + Reduced acceptor + Oxygen <=> 3-Demethylubiquinol + Acceptor + H2O (R12067, EC 1.14.99.60). Catalysed by 3-demethoxyubiquinol 3-hydroxylase: J3P73_15330.
9. 3-Demethylubiquinol <=> Ubiquinol. S-Adenosyl-L-methionine + 3-Demethylubiquinol <=> S-Adenosyl-L-homocysteine + Ubiquinol (R12657, EC 2.1.1.64). Catalysed by 2-polyprenyl-6-hydroxyphenyl methylase / 3-demethylubiquinone-9 3-methyltransferase: ubiG.

De novo pyrimidine biosynthesis, glutamine (+ PRPP) => UMP (module M00051, partly present):
1. L-Glutamine <=> Carbamoyl phosphate. 2 ATP + L-Glutamine + HCO3- + H2O <=> 2 ADP + Orthophosphate + L-Glutamate + Carbamoyl phosphate (R00575, EC 6.3.5.5). Catalysed by carbamoyl-phosphate synthase large subunit: carB (J3P73_17625); carbamoyl-phosphate synthase small subunit: carA (J3P73_17580).
2. Carbamoyl phosphate <=> N-Carbamoyl-L-aspartate. Carbamoyl phosphate + L-Aspartate <=> Orthophosphate + N-Carbamoyl-L-aspartate (R01397, EC 2.1.3.2). Catalysed by aspartate carbamoyltransferase catalytic subunit: J3P73_09735.
3. N-Carbamoyl-L-aspartate <=> (S)-Dihydroorotate. (S)-Dihydroorotate + H2O <=> N-Carbamoyl-L-aspartate (R01993, EC 3.5.2.3). Catalysed by dihydroorotase: pyrC (J3P73_02815), J3P73_09730, J3P73_30245.
4. (S)-Dihydroorotate <=> Orotate. (S)-Dihydroorotate + Quinone <=> Orotate + Hydroquinone (R01868, EC 1.3.5.2). Catalysed by dihydroorotate dehydrogenase: J3P73_03435.
5. Orotate + 5-Phospho-alpha-D-ribose 1-diphosphate <=> Orotidine 5'-phosphate. Orotidine 5'-phosphate + Diphosphate <=> Orotate + 5-Phospho-alpha-D-ribose 1-diphosphate (R01870, EC 2.4.2.10). Catalysed by orotate phosphoribosyltransferase: J3P73_02850.
6. Orotidine 5'-phosphate <=> UMP. Orotidine 5'-phosphate <=> UMP + CO2 (R00965, EC 4.1.1.23). Catalysed by orotidine-5'-phosphate decarboxylase: pyrF (J3P73_01915).

Pyridoxal phosphate biosynthesis, erythrose-4P => pyridoxal-P (module M00124, partly present):
1. D-Erythrose 4-phosphate <=> 4-Phospho-D-erythronate. Reaction R01825. No gene is listed for this step.
2. 4-Phospho-D-erythronate <=> 2-Oxo-3-hydroxy-4-phosphobutanoate. Reaction R04210. No gene is listed for this step.
3. 2-Oxo-3-hydroxy-4-phosphobutanoate <=> O-Phospho-4-hydroxy-L-threonine. O-Phospho-4-hydroxy-L-threonine + 2-Oxoglutarate <=> 2-Oxo-3-hydroxy-4-phosphobutanoate + L-Glutamate (R05085, EC 2.6.1.52). Catalysed by phosphoserine aminotransferase: J3P73_20455.
4. O-Phospho-4-hydroxy-L-threonine <=> 2-Amino-3-oxo-4-phosphonooxybutyrate. O-Phospho-4-hydroxy-L-threonine + NAD+ <=> 2-Amino-3-oxo-4-phosphonooxybutyrate + NADH + H+ (R05681, EC 1.1.1.262). Catalysed by 4-hydroxythreonine-4-phosphate dehydrogenase: pdxA (J3P73_08780).
5. 2-Amino-3-oxo-4-phosphonooxybutyrate <=> 3-Amino-2-oxopropyl phosphate. 2-Amino-3-oxo-4-phosphonooxybutyrate <=> 3-Amino-2-oxopropyl phosphate + CO2 (R07406, EC 1.1.1.262). Catalysed by 4-hydroxythreonine-4-phosphate dehydrogenase: pdxA.
6. 3-Amino-2-oxopropyl phosphate <=> Pyridoxine phosphate. 3-Amino-2-oxopropyl phosphate + 1-Deoxy-D-xylulose 5-phosphate <=> Pyridoxine phosphate + Orthophosphate + 2 H2O (R05838, EC 2.6.99.2). Catalysed by pyridoxine 5-phosphate synthase: J3P73_16455.
7. Pyridoxine phosphate <=> Pyridoxal phosphate. Pyridoxine phosphate + Oxygen <=> Hydrogen peroxide + Pyridoxal phosphate (R00278, EC 1.4.3.5). Catalysed by pyridoxamine 5'-phosphate oxidase: pdxH (J3P73_05725), J3P73_06675.

Betaine degradation, bacteria, betaine => pyruvate (module M00975, partly present):
1. Betaine <=> N,N-Dimethylglycine. Betaine + NADH + H+ + Oxygen <=> N,N-Dimethylglycine + NAD+ + Formaldehyde + H2O (R13016, EC 1.14.13.251). Catalysed by glycine betaine monooxygenase A: J3P73_05485, J3P73_26695; glycine betaine monooxygenase B: J3P73_26690.
2. N,N-Dimethylglycine <=> Sarcosine. Reaction R01564 or R01565 or R13028. No gene is listed for this step.
3. Sarcosine <=> Glycine. Sarcosine + H2O + Oxygen <=> Glycine + Formaldehyde + Hydrogen peroxide (R00610, EC 1.5.3.1). Catalysed by sarcosine oxidase, subunit alpha: J3P73_21315; sarcosine oxidase, subunit beta: J3P73_21330; sarcosine oxidase, subunit delta: J3P73_21320; sarcosine oxidase, subunit gamma: J3P73_21310. Alternatively: Sarcosine + Tetrahydrofolate + Oxygen <=> Glycine + 5,10-Methylenetetrahydrofolate + Hydrogen peroxide (R12967, EC 1.5.3.24). Catalysed by sarcosine oxidase, subunit alpha: J3P73_21315; sarcosine oxidase, subunit beta: J3P73_21330; sarcosine oxidase, subunit delta: J3P73_21320; sarcosine oxidase, subunit gamma: J3P73_21310.
4. Glycine <=> L-Serine. Reaction R00945 (J3P73_09060), as in step 1 of module M00140.
5. L-Serine <=> Pyruvate. L-Serine <=> Pyruvate + Ammonia (R00220, EC 4.3.1.17, 4.3.1.19). Catalysed by L-serine dehydratase: J3P73_12905; threonine dehydratase: J3P73_05445, ilvA (J3P73_10400), J3P73_20940, eutB (J3P73_24725); L-serine/L-threonine ammonia-lyase: J3P73_24360.

Thiamine biosynthesis, prokaryotes, AIR (+ DXP/glycine) => TMP/TPP (module M00895, partly present):
1. Sulfur-carrier protein <=> Adenylyl-[sulfur-carrier protein]. Reaction R07459. No gene is listed for this step.
2. Adenylyl-[sulfur-carrier protein] <=> Thiocarboxy-[sulfur-carrier protein]. Reaction R07461. No gene is listed for this step.
3. New starting compound: Glycine <=> Iminoglycine. Glycine + Oxygen <=> Iminoglycine + Hydrogen peroxide (R07463, EC 1.4.3.19). Catalysed by glycine oxidase: J3P73_18515, thiO (J3P73_36315).
4. 1-Deoxy-D-xylulose 5-phosphate + Iminoglycine + Thiocarboxy-[sulfur-carrier protein] <=> 2-[(2R,5Z)-2-Carboxy-4-methylthiazol-5(2H)-ylidene]ethyl phosphate. 1-Deoxy-D-xylulose 5-phosphate + Iminoglycine + Thiocarboxy-[sulfur-carrier protein] <=> 2-[(2R,5Z)-2-Carboxy-4-methylthiazol-5(2H)-ylidene]ethyl phosphate + Sulfur-carrier protein + 2 H2O (R10247, EC 2.8.1.10). Catalysed by thiazole synthase: J3P73_36325, J3P73_37180.
5. 2-[(2R,5Z)-2-Carboxy-4-methylthiazol-5(2H)-ylidene]ethyl phosphate <=> 2-(2-Carboxy-4-methylthiazol-5-yl)ethyl phosphate. Reaction R09977. No gene is listed for this step.
6. New starting compound: Aminoimidazole ribotide <=> 4-Amino-2-methyl-5-(phosphooxymethyl)pyrimidine. Aminoimidazole ribotide + S-Adenosyl-L-methionine <=> 4-Amino-2-methyl-5-(phosphooxymethyl)pyrimidine + 5'-Deoxyadenosine + L-Methionine + Formate + CO (R03472, EC 4.1.99.17). Catalysed by phosphomethylpyrimidine synthase: thiC (J3P73_36310).
7. 4-Amino-2-methyl-5-(phosphooxymethyl)pyrimidine <=> 4-Amino-5-hydroxymethyl-2-methylpyrimidine diphosphate. Reaction R04509 (thiD), as in step 3 of module M00899.
8. 4-Amino-5-hydroxymethyl-2-methylpyrimidine diphosphate + 2-(2-Carboxy-4-methylthiazol-5-yl)ethyl phosphate <=> Thiamin monophosphate. 4-Amino-5-hydroxymethyl-2-methylpyrimidine diphosphate + 2-(2-Carboxy-4-methylthiazol-5-yl)ethyl phosphate <=> Thiamin monophosphate + Diphosphate + CO2 (R10712, EC 2.5.1.3). Catalysed by thiamine-phosphate pyrophosphorylase: J3P73_20860, thiE, J3P73_36250.
9. Thiamin monophosphate <=> Thiamin diphosphate. Reaction R00617. No gene is listed for this step.

Methylcitrate cycle (module M00982, partly present):
1. Oxaloacetate + Propanoyl-CoA <=> 2-Methylcitrate. Reaction R00931. No gene is listed for this step.
2. 2-Methylcitrate <=> 2-Methyl-trans-aconitate. Reaction R11263. No gene is listed for this step.
3. 2-Methyl-trans-aconitate <=> (Z)-But-2-ene-1,2,3-tricarboxylate. Reaction R11264. No gene is listed for this step.
4. (Z)-But-2-ene-1,2,3-tricarboxylate <=> (2S,3R)-3-Hydroxybutane-1,2,3-tricarboxylate. (2S,3R)-3-Hydroxybutane-1,2,3-tricarboxylate <=> (Z)-But-2-ene-1,2,3-tricarboxylate + H2O (R04425, EC 4.2.1.99). Catalysed by aconitate hydratase A / 2-methylisocitrate dehydratase: acnA.
5. (2S,3R)-3-Hydroxybutane-1,2,3-tricarboxylate <=> Succinate. (2S,3R)-3-Hydroxybutane-1,2,3-tricarboxylate <=> Pyruvate + Succinate (R00409, EC 4.1.3.30). Catalysed by isocitrate/methylisocitrate lyase: aceA; methylisocitrate lyase: J3P73_23090.
6. Succinate <=> Fumarate. Reaction R02164 (J3P73_22995, J3P73_22990, sdhC, sdhD), as in step 8 of module M00009.
7. Fumarate <=> (S)-Malate. Reaction R01082 (J3P73_13760, fumC), as in step 9 of module M00009.
8. (S)-Malate <=> Oxaloacetate. Reaction R00342 (mdh), as in step 10 of module M00009.

Pantothenate biosynthesis, valine/L-aspartate => pantothenate (module M00119, partly present):
1. L-Valine <=> 3-Methyl-2-oxobutanoic acid. Reaction R01214 (J3P73_07525, J3P73_16335), as in step 5 of module M00019.
2. 3-Methyl-2-oxobutanoic acid <=> 2-Dehydropantoate. 5,10-Methylenetetrahydrofolate + 3-Methyl-2-oxobutanoic acid + H2O <=> Tetrahydrofolate + 2-Dehydropantoate (R01226, EC 2.1.2.11). Catalysed by 3-methyl-2-oxobutanoate hydroxymethyltransferase: panB (J3P73_25460), J3P73_31210.
3. 2-Dehydropantoate <=> (R)-Pantoate. (R)-Pantoate + NADP+ <=> 2-Dehydropantoate + NADPH + H+ (R02472, EC 1.1.1.169). Catalysed by 2-dehydropantoate 2-reductase: J3P73_25775.
4. New starting compound: L-Aspartate <=> beta-Alanine. Reaction R00489. No gene is listed for this step.
5. (R)-Pantoate + beta-Alanine <=> Pantothenate. ATP + (R)-Pantoate + beta-Alanine <=> AMP + Diphosphate + Pantothenate (R02473, EC 6.3.2.1). Catalysed by pantoate--beta-alanine ligase: J3P73_25465.

Purine degradation, xanthine => urea (module M00546, partly present):
1. Xanthine <=> Urate. Reaction R02103 (J3P73_25895, J3P73_25890, xdhA, xdhB, paoA), as in step 7 of module M00958.
2. Urate <=> 5-Hydroxyisourate. Urate + NADH + H+ + Oxygen <=> 5-Hydroxyisourate + NAD+ + H2O (R09514, EC 1.14.13.113). Catalysed by FAD-dependent urate hydroxylase: J3P73_05880, J3P73_29460, J3P73_32220.
3. 5-Hydroxyisourate <=> 5-Hydroxy-2-oxo-4-ureido-2,5-dihydro-1H-imidazole-5-carboxylate. 5-Hydroxyisourate + H2O <=> 5-Hydroxy-2-oxo-4-ureido-2,5-dihydro-1H-imidazole-5-carboxylate (R06601, EC 3.5.2.17). Catalysed by 5-hydroxyisourate hydrolase: uraH (J3P73_18485).
4. 5-Hydroxy-2-oxo-4-ureido-2,5-dihydro-1H-imidazole-5-carboxylate <=> (S)-Allantoin. Reaction R06604. No gene is listed for this step.
5. (S)-Allantoin <=> Allantoate. (S)-Allantoin + H2O <=> Allantoate (R02425, EC 3.5.2.5). Catalysed by allantoinase: J3P73_02135, J3P73_23170; allantoinase: puuE (J3P73_18505).
6. Allantoate <=> Urea. Reaction R02422. No gene is listed for this step.

Proline metabolism (module M00972, partly present):
1. L-Ornithine <=> L-Glutamate 5-semialdehyde. L-Ornithine + 2-Oxoglutarate <=> L-Glutamate 5-semialdehyde + L-Glutamate (R00667, EC 2.6.1.13). Catalysed by ornithine--oxo-acid transaminase: J3P73_22700.
2. L-Glutamate 5-semialdehyde <=> (S)-1-Pyrroline-5-carboxylate. L-Glutamate 5-semialdehyde <=> (S)-1-Pyrroline-5-carboxylate + H2O (R03314). Non-enzymatic.
3. (S)-1-Pyrroline-5-carboxylate <=> L-Proline. L-Proline + NAD+ <=> (S)-1-Pyrroline-5-carboxylate + NADH + H+ (R01248, EC 1.5.1.2). Catalysed by pyrroline-5-carboxylate reductase: J3P73_17825, J3P73_25130, J3P73_35865. Alternatively: Reaction R01251 (J3P73_17825, J3P73_25130, J3P73_35865), as in step 4 of module M00015.
4. L-Proline <=> (S)-1-Pyrroline-5-carboxylate. Reaction R01253 (putA), as in step 1 of module M00970.

GABA (gamma-Aminobutyrate) shunt (module M00027, partly present):
1. L-Glutamate <=> 4-Aminobutanoate. Reaction R00261. No gene is listed for this step.
2. 4-Aminobutanoate <=> Succinate semialdehyde. 4-Aminobutanoate + 2-Oxoglutarate <=> Succinate semialdehyde + L-Glutamate (R01648, EC 2.6.1.19). Catalysed by 4-aminobutyrate aminotransferase: J3P73_00545; 4-aminobutyrate aminotransferase / (S)-3-amino-2-methylpropionate transaminase / 5-aminovalerate transaminase: J3P73_37365.
3. Succinate semialdehyde <=> Succinate. Succinate semialdehyde + NAD+ + H2O <=> Succinate + NADH + H+ (R00713, EC 1.2.1.16). Catalysed by succinate-semialdehyde dehydrogenase / glutarate-semialdehyde dehydrogenase: J3P73_00540, gabD, J3P73_27015, J3P73_27145, J3P73_31855. Alternatively: Succinate semialdehyde + NADP+ + H2O <=> Succinate + NADPH + H+ (R00714, EC 1.2.1.16, 1.2.1.79). Catalysed by succinate-semialdehyde dehydrogenase / glutarate-semialdehyde dehydrogenase: J3P73_00540, gabD, J3P73_27015, J3P73_27145, J3P73_31855.

Methionine degradation (module M00035, partly present):
1. L-Methionine <=> S-Adenosyl-L-methionine. Orthophosphate + Diphosphate + S-Adenosyl-L-methionine <=> ATP + L-Methionine + H2O (R00177, EC 2.5.1.6). Catalysed by S-adenosylmethionine synthetase: J3P73_02230.
2. S-Adenosyl-L-methionine <=> S-Adenosyl-L-homocysteine. S-Adenosyl-L-methionine + DNA cytosine <=> S-Adenosyl-L-homocysteine + 5-Methylcytosine in DNA (R04858, EC 2.1.1.37). Catalysed by DNA (cytosine-5)-methyltransferase 1: J3P73_24105.
3. S-Adenosyl-L-homocysteine <=> L-Homocysteine. S-Adenosyl-L-homocysteine + H2O <=> Adenosine + L-Homocysteine (R00192, EC 3.13.2.1). Catalysed by adenosylhomocysteinase: J3P73_00160, J3P73_04945.
4. L-Serine + L-Homocysteine <=> L-Cystathionine. Reaction R01290. No gene is listed for this step.

GABA biosynthesis, prokaryotes, putrescine => GABA (module M00136, partly present):
1. Putrescine <=> gamma-L-Glutamylputrescine. Reaction R07414. No gene is listed for this step.
2. gamma-L-Glutamylputrescine <=> gamma-Glutamyl-gamma-aminobutyraldehyde. gamma-L-Glutamylputrescine + H2O + Oxygen <=> gamma-Glutamyl-gamma-aminobutyraldehyde + Ammonia + Hydrogen peroxide (R07415, EC 1.4.3.-). Catalysed by gamma-glutamylputrescine oxidase: J3P73_04365.
3. gamma-Glutamyl-gamma-aminobutyraldehyde <=> 4-(L-gamma-Glutamylamino)butanoate. gamma-Glutamyl-gamma-aminobutyraldehyde + NAD+ + H2O <=> 4-(L-gamma-Glutamylamino)butanoate + NADH + H+ (R07417, EC 1.2.1.99). Catalysed by 4-(gamma-glutamylamino)butanal dehydrogenase: J3P73_20065, J3P73_26645. Alternatively: gamma-Glutamyl-gamma-aminobutyraldehyde + NADP+ + H2O <=> 4-(L-gamma-Glutamylamino)butanoate + NADPH + H+ (R07418, EC 1.2.1.99). Catalysed by 4-(gamma-glutamylamino)butanal dehydrogenase: J3P73_20065, J3P73_26645.
4. 4-(L-gamma-Glutamylamino)butanoate <=> 4-Aminobutanoate. Reaction R07419. No gene is listed for this step.

CMP-KDO biosynthesis, ribulose-5P => CMP-KDO (module M00063, partly present):
1. D-Ribulose 5-phosphate <=> D-Arabinose 5-phosphate. D-Arabinose 5-phosphate <=> D-Ribulose 5-phosphate (R01530, EC 5.3.1.13). Catalysed by arabinose-5-phosphate isomerase: J3P73_21080.
2. D-Arabinose 5-phosphate <=> 3-Deoxy-D-manno-octulosonate 8-phosphate. 3-Deoxy-D-manno-octulosonate 8-phosphate + Orthophosphate <=> Phosphoenolpyruvate + D-Arabinose 5-phosphate + H2O (R03254, EC 2.5.1.55). Catalysed by 2-dehydro-3-deoxyphosphooctonate aldolase (KDO 8-P synthase): kdsA (J3P73_11495).
3. 3-Deoxy-D-manno-octulosonate 8-phosphate <=> 3-Deoxy-D-manno-octulosonate. Reaction R03350. No gene is listed for this step.
4. 3-Deoxy-D-manno-octulosonate <=> CMP-3-deoxy-D-manno-octulosonate. CTP + 3-Deoxy-D-manno-octulosonate <=> Diphosphate + CMP-3-deoxy-D-manno-octulosonate (R03351, EC 2.7.7.38). Catalysed by 3-deoxy-manno-octulosonate cytidylyltransferase (CMP-KDO synthetase): J3P73_00955.

Isoleucine biosynthesis, pyruvate => 2-oxobutanoate (module M00535, partly present):
1. Pyruvate <=> (R)-2-Methylmalate. Reaction R07399. No gene is listed for this step.
2. (R)-2-Methylmalate <=> 2-Methylmaleate. (R)-2-Methylmalate <=> 2-Methylmaleate + H2O (R03896, EC 4.2.1.35). Catalysed by 3-isopropylmalate/(R)-2-methylmalate dehydratase large subunit: leuC; 3-isopropylmalate/(R)-2-methylmalate dehydratase small subunit: leuD, J3P73_26430.
3. 2-Methylmaleate <=> D-erythro-3-Methylmalate. 2-Methylmaleate + H2O <=> D-erythro-3-Methylmalate (R03898, EC 4.2.1.35). Catalysed by 3-isopropylmalate/(R)-2-methylmalate dehydratase large subunit: leuC; 3-isopropylmalate/(R)-2-methylmalate dehydratase small subunit: leuD, J3P73_26430.
4. D-erythro-3-Methylmalate <=> 2-Oxobutanoate. 2-Oxobutanoate + CO2 + NADH + H+ <=> D-erythro-3-Methylmalate + NAD+ (R00994, EC 1.1.1.85). Catalysed by 3-isopropylmalate dehydrogenase: leuB.

Ketone body biosynthesis, acetyl-CoA => acetoacetate/3-hydroxybutyrate/acetone (module M00088, partly present):
1. Acetyl-CoA <=> Acetoacetyl-CoA. Reaction R00238 (J3P73_03535, J3P73_23870, J3P73_25415, J3P73_32130), as in step 28 of module M00087.
2. Acetoacetyl-CoA + Acetyl-CoA <=> (S)-3-Hydroxy-3-methylglutaryl-CoA. Reaction R01978. No gene is listed for this step.
3. (S)-3-Hydroxy-3-methylglutaryl-CoA <=> Acetoacetate + Acetyl-CoA. Reaction R01360. No gene is listed for this step.
4. Acetoacetate <=> (R)-3-Hydroxybutanoate. (R)-3-Hydroxybutanoate + NAD+ <=> Acetoacetate + NADH + H+ (R01361, EC 1.1.1.30). Catalysed by 3-hydroxybutyrate dehydrogenase: J3P73_07430, J3P73_18390, J3P73_36670.
5. From the product of step 3: Acetoacetate <=> Acetone. Acetoacetate <=> Acetone + CO2 (R01366, EC 4.1.1.4). Catalysed by acetoacetate decarboxylase: J3P73_36675.

Hydroxyproline degradation, trans-4-hydroxy-L-proline => 2-oxoglutarate (module M00948, partly present):
1. Hydroxyproline <=> cis-4-Hydroxy-D-proline (R03296, EC 5.1.1.8). Catalysed by 4-hydroxyproline epimerase: J3P73_26675.
2. cis-4-Hydroxy-D-proline <=> 1-Pyrroline-4-hydroxy-2-carboxylate. Reaction R11428. No gene is listed for this step.
3. 1-Pyrroline-4-hydroxy-2-carboxylate <=> 2,5-Dioxopentanoate. 1-Pyrroline-4-hydroxy-2-carboxylate + H2O <=> 2,5-Dioxopentanoate + Ammonia (R02280, EC 3.5.4.22). Catalysed by 1-pyrroline-4-hydroxy-2-carboxylate deaminase: J3P73_31965.
4. 2,5-Dioxopentanoate <=> 2-Oxoglutarate. 2,5-Dioxopentanoate + NADP+ + H2O <=> 2-Oxoglutarate + NADPH + H+ (R00264, EC 1.2.1.26, 1.2.1.3). Catalysed by aldehyde dehydrogenase (NAD+): J3P73_14000, J3P73_27155; 2,5-dioxopentanoate dehydrogenase: J3P73_26315.

GDP-D-Rha4N biosynthesis, Fru-6P => GDP-D-Rha4N (module M01006, partly present):
1. D-Fructose 6-phosphate <=> D-Mannose 6-phosphate. Reaction R00772. No gene is listed for this step.
2. D-Mannose 6-phosphate <=> D-Mannose 1-phosphate. Reaction R01818. No gene is listed for this step.
3. D-Mannose 1-phosphate <=> GDP-mannose. GTP + D-Mannose 1-phosphate <=> Diphosphate + GDP-mannose (R00885, EC 2.7.7.13). Catalysed by mannose-1-phosphate guanylyltransferase: J3P73_18935.
4. GDP-mannose <=> GDP-4-dehydro-6-deoxy-D-mannose. Reaction R00888 (gmd, J3P73_04780), as in step 1 of module M01016.
5. GDP-4-dehydro-6-deoxy-D-mannose <=> GDP-4-amino-4,6-dideoxy-alpha-D-mannose. GDP-4-amino-4,6-dideoxy-alpha-D-mannose + 2-Oxoglutarate <=> GDP-4-dehydro-6-deoxy-D-mannose + L-Glutamate (R10460, EC 2.6.1.102). Catalysed by perosamine synthetase: J3P73_01470, J3P73_35435.

UDP-MurNAc biosynthesis, anhMurNAc => UDP-MurNAc (module M00996, partly present):
1. 1,6-Anhydro-N-acetyl-beta-muramate <=> N-Acetylmuramic acid 6-phosphate. ATP + 1,6-Anhydro-N-acetyl-beta-muramate + H2O <=> ADP + N-Acetylmuramic acid 6-phosphate (R12755, EC 2.7.1.170). Catalysed by anhydro-N-acetylmuramic acid kinase: J3P73_13165.
2. N-Acetylmuramic acid 6-phosphate <=> N-Acetylmuramate. Reaction R11785. No gene is listed for this step.
3. N-Acetylmuramate <=> N-Acetylmuramic acid alpha-1-phosphate. N-Acetylmuramate + ATP <=> N-Acetylmuramic acid alpha-1-phosphate + ADP (R11024, EC 2.7.1.221). Catalysed by N-acetylmuramate 1-kinase: tsaE (J3P73_00150).
4. N-Acetylmuramic acid alpha-1-phosphate <=> UDP-N-acetylmuramate. N-Acetylmuramic acid alpha-1-phosphate + UTP <=> UDP-N-acetylmuramate + Diphosphate (R11025, EC 2.7.7.99). Catalysed by N-acetyl-alpha-D-muramate 1-phosphate uridylyltransferase: J3P73_00145.

C10-C20 isoprenoid biosynthesis, bacteria (module M00364, partly present):
1. Dimethylallyl diphosphate + Isopentenyl diphosphate <=> Geranyl diphosphate. Dimethylallyl diphosphate + Isopentenyl diphosphate <=> Diphosphate + Geranyl diphosphate (R01658, EC 2.5.1.1). Catalysed by farnesyl diphosphate synthase: J3P73_23905.
2. Geranyl diphosphate + Isopentenyl diphosphate <=> trans,trans-Farnesyl diphosphate. Geranyl diphosphate + Isopentenyl diphosphate <=> Diphosphate + trans,trans-Farnesyl diphosphate (R02003, EC 2.5.1.10). Catalysed by farnesyl diphosphate synthase: J3P73_23905.
3. trans,trans-Farnesyl diphosphate + Isopentenyl diphosphate <=> Geranylgeranyl diphosphate. Reaction R02061. No gene is listed for this step.

GABA biosynthesis, eukaryotes, putrescine => GABA (module M00135, partly present):
1. Putrescine <=> N-Acetylputrescine. Reaction R01156. No gene is listed for this step.
2. N-Acetylputrescine <=> N4-Acetylaminobutanal. N-Acetylputrescine + H2O + Oxygen <=> N4-Acetylaminobutanal + Ammonia + Hydrogen peroxide (R04025, EC 1.4.3.4). Catalysed by monoamine oxidase: J3P73_24900, J3P73_30835.
3. N4-Acetylaminobutanal <=> 4-Acetamidobutanoate. N4-Acetylaminobutanal + NAD+ + H2O <=> 4-Acetamidobutanoate + NADH + H+ (R05050, EC 1.2.1.3). Catalysed by aldehyde dehydrogenase (NAD+): J3P73_14000, J3P73_27155.
4. 4-Acetamidobutanoate <=> 4-Aminobutanoate. Reaction R01987. No gene is listed for this step.

Galactose degradation, Leloir pathway, galactose => alpha-D-glucose-1P (module M00632, partly present):
1. D-Galactose <=> alpha-D-Galactose (R10619, EC 5.1.3.3). Catalysed by aldose 1-epimerase: J3P73_21875, J3P73_23780.
2. alpha-D-Galactose <=> alpha-D-Galactose 1-phosphate. Reaction R01092. No gene is listed for this step.
3. alpha-D-Galactose 1-phosphate + UDP-glucose <=> UDP-alpha-D-galactose + D-Glucose 1-phosphate. Reaction R00955. No gene is listed for this step.
4. UDP-alpha-D-galactose <=> UDP-glucose. UDP-glucose <=> UDP-alpha-D-galactose (R00291, EC 5.1.3.2). Catalysed by UDP-glucose 4-epimerase: galE (J3P73_03595), J3P73_20660, galE (J3P73_24060), J3P73_32375.

CDP-Abe biosynthesis, Glc-1P => CDP-Abe (module M01030, partly present):
1. D-Glucose 1-phosphate <=> CDP-glucose. CTP + D-Glucose 1-phosphate <=> Diphosphate + CDP-glucose (R00956, EC 2.7.7.33). Catalysed by glucose-1-phosphate cytidylyltransferase: rfbF (J3P73_01495).
2. CDP-glucose <=> CDP-4-dehydro-6-deoxy-D-glucose. CDP-glucose <=> CDP-4-dehydro-6-deoxy-D-glucose + H2O (R02426, EC 4.2.1.45). Catalysed by CDP-glucose 4,6-dehydratase: rfbG (J3P73_01490).
3. CDP-4-dehydro-6-deoxy-D-glucose <=> CDP-4-dehydro-3,6-dideoxy-D-glucose. Reaction R03391 or R03392. No gene is listed for this step.
4. CDP-4-dehydro-3,6-dideoxy-D-glucose <=> CDP-abequose. Reaction R08711. No gene is listed for this step.

Further reactions:
  3-Hydroxypropionyl-CoA <=> Propenoyl-CoA. 3-Hydroxypropionyl-CoA <=> Propenoyl-CoA + H2O (R03045, EC 4.2.1.17). Catalysed by enoyl-CoA hydratase: J3P73_02160; 3-hydroxyacyl-CoA dehydrogenase / enoyl-CoA hydratase / 3-hydroxybutyryl-CoA epimerase: J3P73_03545.
  Catechol <=> 2-Hydroxymuconate semialdehyde. Catechol + Oxygen <=> 2-Hydroxymuconate semialdehyde (R00816, EC 1.13.11.2). Catalysed by catechol 2,3-dioxygenase: J3P73_07735.
  4-Methylcatechol <=> 2-Hydroxy-5-methyl-cis,cis-muconic semialdehyde. 4-Methylcatechol + Oxygen <=> 2-Hydroxy-5-methyl-cis,cis-muconic semialdehyde (R05295, EC 1.13.11.2). Catalysed by catechol 2,3-dioxygenase: J3P73_07735.
  Pyruvate <=> Oxaloacetate. ATP + Pyruvate + HCO3- <=> ADP + Orthophosphate + Oxaloacetate (R00344, EC 6.4.1.1). Catalysed by pyruvate carboxylase: pyc (J3P73_23955).
  Acetoacetyl-CoA <=> (R)-3-Hydroxybutanoyl-CoA. (R)-3-Hydroxybutanoyl-CoA + NADP+ <=> Acetoacetyl-CoA + NADPH + H+ (R01977, EC 1.1.1.36). Catalysed by acetoacetyl-CoA reductase: J3P73_23865.
  (2S)-Ethylmalonyl-CoA <=> (2R)-Ethylmalonyl-CoA (R09979, EC 5.1.99.1). Catalysed by methylmalonyl-CoA/ethylmalonyl-CoA epimerase: mce.
  2-Oxoglutarate <=> L-Glutamate. L-Glutamate + NADP+ + H2O <=> 2-Oxoglutarate + Ammonia + NADPH + H+ (R00248, EC 1.4.1.13, 1.4.1.4). Catalysed by glutamate dehydrogenase (NADP+): J3P73_35815; glutamate synthase (NADPH) large chain: gltB (J3P73_21120); glutamate synthase (NADPH) small chain: J3P73_21115.
  5'-Methylthioadenosine <=> 5-Methylthio-D-ribose. 5'-Methylthioadenosine + H2O <=> Adenine + 5-Methylthio-D-ribose (R01401, EC 3.2.2.9). Catalysed by adenosylhomocysteine nucleosidase: J3P73_01835.
  5'-Methylthioadenosine <=> S-Methyl-5-thio-D-ribose 1-phosphate. 5'-Methylthioadenosine + Orthophosphate <=> Adenine + S-Methyl-5-thio-D-ribose 1-phosphate (R01402, EC 2.4.2.28). Catalysed by purine-nucleoside/S-methyl-5'-thioadenosine phosphorylase / adenosine deaminase: pgeF.
  2-Hydroxy-3-keto-5-methylthiopentenyl-1-phosphate <=> 1,2-Dihydroxy-5-(methylthio)pent-1-en-3-one. 2-Hydroxy-3-keto-5-methylthiopentenyl-1-phosphate + H2O <=> 1,2-Dihydroxy-5-(methylthio)pent-1-en-3-one + Orthophosphate (R07394, EC 3.1.3.87). Catalysed by 2-hydroxy-3-keto-5-methylthiopentenyl-1-phosphate phosphatase: J3P73_37370.
  4-Methylthio-2-oxobutanoic acid <=> L-Methionine. 4-Methylthio-2-oxobutanoic acid + L-Glutamate <=> L-Methionine + 2-Oxoglutarate (R07396, EC 2.6.1.57). Catalysed by aromatic-amino-acid transaminase: J3P73_27540.
  Geranylgeranyl diphosphate <=> Prephytoene diphosphate. 2 Geranylgeranyl diphosphate <=> Diphosphate + Prephytoene diphosphate (R02065, EC 2.5.1.32). Catalysed by 15-cis-phytoene synthase: J3P73_10950.
  Prephytoene diphosphate <=> 15-cis-Phytoene. Prephytoene diphosphate <=> Diphosphate + 15-cis-Phytoene (R04218, EC 2.5.1.32). Catalysed by 15-cis-phytoene synthase: J3P73_10950.
